Escherichia_31 (cgj-tang/MAMBO_MCMC_run): Ascorbate and aldarate metabolism
Organism: Escherichia coli 042
8 reactions and 9 genes.
The model file names no subsystems; reactions are grouped by the subsystem or pathway that their identifiers have in BiGG, VMH, KEGG or MetaCyc, so a group may be only a fragment of its pathway.

1. galactarate hydro lyase 5 dehydro 4 deoxy D glucarate forming (rxn03887_c0), EC 4.2.1.42
   D-Mucic acid -> H2O + 5-Dehydro-4-deoxy-D-glucarate  (cytosol_0)
   Genes: ((fig|216592.3.peg.3554) or (fig|216592.3.peg.3553)) or (fig|216592.3.peg.4315)

2. 5-Dehydro-4-deoxy-D-glucarate tartronate-semialdehyde-lyase (rxn01990_c0), EC 4.1.2.20
   5-Dehydro-4-deoxy-D-glucarate <-> Pyruvate + Tartronate semialdehyde  (cytosol_0)
   Genes: fig|216592.3.peg.3550

3. rxn02346 (rxn02346_c0), EC 4.1.2.20
   Pyruvate + Tartronate semialdehyde <-> 2-Dehydro-3-deoxy-D-glucarate  (cytosol_0)
   Genes: fig|216592.3.peg.3550

4. D-glucarate hydro-lyase (rxn07845_c0), EC 4.2.1.40
   D-Glucarate -> H2O + 2-Dehydro-3-deoxy-D-glucarate  (cytosol_0)
   Genes: fig|216592.3.peg.3117

5. L-ascorbate 6-phosphate lactonase (rxn07492_c0), EC 3.1.1.-
   H2O + L-Ascorbate 6-phosphate -> 3-keto-L-gulonate-6-phosphate  (cytosol_0)
   Genes: (fig|216592.3.peg.4852) or (fig|216592.3.peg.4853)

6. D-Glucarate hydro-lyase (rxn01989_c0), EC 4.2.1.40
   D-Glucarate -> H2O + 5-Dehydro-4-deoxy-D-glucarate  (cytosol_0)
   Genes: fig|216592.3.peg.3117

7. rxn07493 (rxn07493_c0), EC 2.7.7.-, 2.7.7.69
   Phosphate + H+ + GDP-L-galactose <-> GDP + L-Galactose 1-phosphate  (cytosol_0)
   Genes: fig|216592.3.peg.3480

8. 2-Dehydro-3-deoxy-L-arabinonate hydro-lyase (rxn01633_c0), EC 4.2.1.141, 4.2.1.43
   2-Dehydro-3-deoxy-L-pentonate -> H2O + 2,5-Dioxopentanoate  (cytosol_0)
   Genes: fig|216592.3.peg.2389

Genes: fig|216592.3.peg.3554, fig|216592.3.peg.3553, fig|216592.3.peg.4315, fig|216592.3.peg.3117, fig|216592.3.peg.4852, fig|216592.3.peg.4853, fig|216592.3.peg.3550, fig|216592.3.peg.3480, fig|216592.3.peg.2389